One subsystem of F_nucleatum_subsp_animalis (behzadk/ParaGEM), a genome-scale metabolic model of an organism or community that the file does not name: 93 reactions and 42 genes.
The model file names no subsystems; reactions are grouped by the subsystem or pathway that their identifiers have in BiGG, VMH, KEGG or MetaCyc, so a group may be only a fragment of its pathway.

1. 2-Acyl-sn-glycero-3-phosphoethanolamine (n-C12:0) transporter via facilitated diffusion (periplasm)
   2-Acyl-sn-glycero-3-phosphoethanolamine (n-C12:0) [periplasm] → 2-Acyl-sn-glycero-3-phosphoethanolamine (n-C12:0) [cytosol]

2. 2-Acyl-sn-glycero-3-phosphoethanolamine (n-C14:0) transporter via facilitated diffusion (periplasm)
   2-Acyl-sn-glycero-3-phosphoethanolamine (n-C14:0) [periplasm] → 2-Acyl-sn-glycero-3-phosphoethanolamine (n-C14:0) [cytosol]

3. 2-Acyl-sn-glycero-3-phosphoethanolamine (n-C14:1) transporter via facilitated diffusion (periplasm)
   2-Acyl-sn-glycero-3-phosphoethanolamine (n-C14:1) [periplasm] → 2-Acyl-sn-glycero-3-phosphoethanolamine (n-C14:1) [cytosol]

4. 2-Acyl-sn-glycero-3-phosphoglycerol (n-C12:0) transporter via facilitated diffusion (periplasm)
   2-Acyl-sn-glycero-3-phosphoglycerol (n-C12:0) [periplasm] → 2-Acyl-sn-glycero-3-phosphoglycerol (n-C12:0) [cytosol]

5. 2-Acyl-sn-glycero-3-phosphoglycerol (n-C14:1) transporter via facilitated diffusion (periplasm)
   2-Acyl-sn-glycero-3-phosphoglycerol (n-C14:1) [periplasm] → 2-Acyl-sn-glycero-3-phosphoglycerol (n-C14:1) [cytosol]

6. 2-Acyl-sn-glycero-3-phosphoglycerol (n-C16:0) transporter via facilitated diffusion (periplasm)
   2-Acyl-sn-glycero-3-phosphoglycerol (n-C16:0) [periplasm] → 2-Acyl-sn-glycero-3-phosphoglycerol (n-C16:0) [cytosol]

7. 2-Acyl-sn-glycero-3-phosphoglycerol (n-C16:1) transporter via facilitated diffusion (periplasm)
   2-Acyl-sn-glycero-3-phosphoglycerol (n-C16:1) [periplasm] → 2-Acyl-sn-glycero-3-phosphoglycerol (n-C16:1) [cytosol]

8. 2-Acyl-sn-glycero-3-phosphoglycerol (n-C18:0) transporter via facilitated diffusion (periplasm)
   2-Acyl-sn-glycero-3-phosphoglycerol (n-C18:0) [periplasm] → 2-Acyl-sn-glycero-3-phosphoglycerol (n-C18:0) [cytosol]

9. 2-Acyl-sn-glycero-3-phosphoglycerol (n-C18:1) transporter via facilitated diffusion (periplasm)
   2-Acyl-sn-glycero-3-phosphoglycerol (n-C18:1) [periplasm] → 2-Acyl-sn-glycero-3-phosphoglycerol (n-C18:1) [cytosol]

10. D Glycerate 2 phosphate phosphate antiporter periplasm
   Phosphate [cytosol] + D-Glycerate 2-phosphate [periplasm] → D-Glycerate 2-phosphate [cytosol] + Phosphate [periplasm]

11. H+/Isovalerate symport (periplasm)
   H+ [periplasm] + 3-Methylbutanoic acid [periplasm] → H+ [cytosol] + 3-Methylbutanoic acid [cytosol]

12. 3OXOADPt LPAREN pp RPAREN
   H+ [periplasm] + 3-Oxoadipate [periplasm] ⇌ H+ [cytosol] + 3-Oxoadipate [cytosol]

13. 5-Dehydro-D-gluconate transport via proton symport, reversible (periplasm)
   5-Dehydro-D-gluconate [periplasm] + H+ [periplasm] ⇌ 5-Dehydro-D-gluconate [cytosol] + H+ [cytosol]
   Genes: EGQ79575_1

14. Acetoacetate transport via proton symport  (periplasm)
   Acetoacetate [periplasm] + H+ [periplasm] ⇌ Acetoacetate [cytosol] + H+ [cytosol]
   Genes: EGQ80094_1

15. N-Acetyl-D-glucosamine transport via PEP:Pyr PTS  (periplasm)
   Phosphoenolpyruvate [cytosol] + N-Acetyl-D-glucosamine [periplasm] → N-Acetyl-D-glucosamine 6-phosphate [cytosol] + Pyruvate [cytosol]
   Genes: (EGQ79517_1 and EGQ80370_1) or (EGQ79063_1 and EGQ79515_1 and EGQ79517_1)

16. Acetate reversible transport via proton symport (periplasm)
   Acetate [periplasm] + H+ [periplasm] ⇌ Acetate [cytosol] + H+ [cytosol]

17. Adenine transport via proton symport (reversible) (periplasm)
   Adenine [periplasm] + H+ [periplasm] ⇌ Adenine [cytosol] + H+ [cytosol]
   Genes: EGQ80468_1

18. D-alanyl-D-alanine (DalaDala) transport via ABC system (periplasm)
   ATP [cytosol] + H2O [cytosol] + D-Alanyl-D-alanine [periplasm] → ADP [cytosol] + D-Alanyl-D-alanine [cytosol] + H+ [cytosol] + Phosphate [cytosol]
   Genes: (EGQ80263_1 and EGQ80264_1 and EGQ80265_1 and EGQ80375_1 and EGQ80376_1) or (EGQ80264_1 and EGQ80265_1 and EGQ80266_1 and EGQ80376_1 and EGQ80426_1)

19. L-alanine transport in via sodium symport (periplasm)
   L-Alanine [periplasm] + Sodium [periplasm] → L-Alanine [cytosol] + Sodium [cytosol]
   Genes: EGQ80962_1

20. Aspartate transport via proton symport (2 H) (periplasm)
   L-Aspartate [periplasm] + 2 H+ [periplasm] → L-Aspartate [cytosol] + 2 H+ [cytosol]

21. Butyrate transport via proton symport, reversible (periplasm)
   Butyrate (n-C4:0) [periplasm] + H+ [periplasm] ⇌ Butyrate (n-C4:0) [cytosol] + H+ [cytosol]
   Genes: EGQ80094_1

22. L-Cysteinylglycine (Cys-Gly) transport via ABC system (periplasm)
   ATP [cytosol] + H2O [cytosol] + Cys-Gly [periplasm] → ADP [cytosol] + Cys-Gly [cytosol] + H+ [cytosol] + Phosphate [cytosol]
   Genes: (EGQ80263_1 and EGQ80264_1 and EGQ80265_1 and EGQ80375_1 and EGQ80376_1) or (EGQ80264_1 and EGQ80265_1 and EGQ80266_1 and EGQ80376_1 and EGQ80426_1)

23. CO2 transporter via diffusion (periplasm)
   CO2 [periplasm] ⇌ CO2 [cytosol]
   Genes: none (spontaneous)

24. Cytidine transport in via proton symport (periplasm)
   Cytidine [periplasm] + H+ [periplasm] ⇌ Cytidine [cytosol] + H+ [cytosol]

25. 2-dehydro-3-deoxy-D-gluconate transport via proton symport, reversible (periplasm)
   2-Dehydro-3-deoxy-D-gluconate [periplasm] + H+ [periplasm] ⇌ 2-Dehydro-3-deoxy-D-gluconate [cytosol] + H+ [cytosol]
   Genes: EGQ80688_1

26. Ethanol reversible transport via diffusion (periplasm)
   Ethanol [periplasm] ⇌ Ethanol [cytosol]
   Genes: none (spontaneous)

27. Iron (II) transport via ABC system (GTP) (periplasm)
   GTP [cytosol] + H2O [cytosol] + Fe2+ [periplasm] → Fe2+ [cytosol] + GDP [cytosol] + H+ [cytosol] + Phosphate [cytosol]
   Genes: EGQ80670_1

28. Iron (III) transport via ABC system (GTP) (periplasm)
   GTP [cytosol] + H2O [cytosol] + Fe3+ [periplasm] → Fe3+ [cytosol] + GDP [cytosol] + H+ [cytosol] + Phosphate [cytosol]
   Genes: EGQ80670_1

29. Enterochelin transport2 via ABC system periplasm
   ATP [cytosol] + Enterochelin [cytosol] + H2O [cytosol] → ADP [cytosol] + H+ [cytosol] + Phosphate [cytosol] + Enterochelin [periplasm]
   Genes: EGQ80685_1

30. Formate transport via proton symport (uptake only, periplasm)
   Formate [periplasm] + H+ [periplasm] → Formate [cytosol] + H+ [cytosol]

31. Sn-glycerol-3-phosphocholine transport via ABC system (periplasm)
   ATP [cytosol] + H2O [cytosol] + Sn-Glycero-3-phosphocholine [periplasm] → ADP [cytosol] + Sn-Glycero-3-phosphocholine [cytosol] + H+ [cytosol] + Phosphate [cytosol]

32. Sn-glycerol-3-phosphoethanolamine transport via ABC system (periplasm)
   ATP [cytosol] + H2O [cytosol] + Sn-Glycero-3-phospho-1-inositol [periplasm] → ADP [cytosol] + Sn-Glycero-3-phospho-1-inositol [cytosol] + H+ [cytosol] + Phosphate [cytosol]

33. Sn-glycerol-3-phosphoserine transport via ABC system (periplasm)
   ATP [cytosol] + H2O [cytosol] + Glycerophosphoserine [periplasm] → ADP [cytosol] + Glycerophosphoserine [cytosol] + H+ [cytosol] + Phosphate [cytosol]

34. D-galactose transport via ABC system (periplasm), EC 3.6.3.17
   ATP [cytosol] + H2O [cytosol] + D-Galactose [periplasm] → ADP [cytosol] + D-Galactose [cytosol] + H+ [cytosol] + Phosphate [cytosol]
   Genes: (EGQ80191_1 and EGQ80192_1 and EGQ80194_1) or (EGQ80191_1 and EGQ80193_1 and EGQ80194_1)

35. D-glucose transport via ABC system (periplasm), EC 3.6.3.17
   ATP [cytosol] + H2O [cytosol] + D-Glucose [periplasm] → ADP [cytosol] + D-Glucose [cytosol] + H+ [cytosol] + Phosphate [cytosol]
   Genes: (EGQ80191_1 and EGQ80192_1 and EGQ80194_1) or (EGQ80191_1 and EGQ80193_1 and EGQ80194_1)

36. D-gluconate transport via proton symport, reversible (periplasm)
   D-Gluconate [periplasm] + H+ [periplasm] ⇌ D-Gluconate [cytosol] + H+ [cytosol]
   Genes: EGQ79575_1 or EGQ80126_1

37. D-glucose transport via PEP:Pyr PTS (periplasm)
   Phosphoenolpyruvate [cytosol] + D-Glucose [periplasm] → D-Glucose 6-phosphate [cytosol] + Pyruvate [cytosol]
   Genes: EGQ79063_1 and EGQ79517_1

38. 4-aminobutyrate/glutamate antiport (periplasm)
   4-Aminobutanoate [cytosol] + L-Glutamate [periplasm] ⇌ L-Glutamate [cytosol] + 4-Aminobutanoate [periplasm]
   Genes: EGQ80439_1

39. Na+/glutamate symport (periplasm)
   L-Glutamate [periplasm] + Sodium [periplasm] → L-Glutamate [cytosol] + Sodium [cytosol]
   Genes: EGQ78723_1 or EGQ79674_1

40. Glycerol transport via channel (periplasm)
   Glycerol [cytosol] ⇌ Glycerol [periplasm]
   Genes: none (spontaneous)

41. Glycine transport in via sodium symport (periplasm)
   Glycine [periplasm] + Sodium [periplasm] → Glycine [cytosol] + Sodium [cytosol]
   Genes: EGQ80962_1

42. H2O transport via diffusion (periplasm)
   H2O [periplasm] ⇌ H2O [cytosol]
   Genes: none (spontaneous)

43. Hydrogen transport diffusion (periplasm)
   H2 [periplasm] ⇌ H2 [cytosol]
   Genes: none (spontaneous)

44. Hexanoate transport via proton symport, reversible (periplasm)
   H+ [periplasm] + Hexanoate (n-C6:0) [periplasm] ⇌ H+ [cytosol] + Hexanoate (n-C6:0) [cytosol]
   Genes: EGQ80094_1

45. L-idonate transport via proton symport, reversible (periplasm), EC 3.6.3
   H+ [periplasm] + L-Idonate [periplasm] ⇌ H+ [cytosol] + L-Idonate [cytosol]
   Genes: EGQ79575_1

46. L-isoleucine reversible transport via proton symport (periplasm)
   H+ [periplasm] + L-Isoleucine [periplasm] ⇌ H+ [cytosol] + L-Isoleucine [cytosol]
   Genes: EGQ78803_1

47. Indole transport via proton symport, irreversible (periplasm)
   H+ [cytosol] + Indole [cytosol] → H+ [periplasm] + Indole [periplasm]
   Genes: EGQ80646_1

48. KDO(2)-lipid IV A transport via ABC system (periplasm)
   ATP [cytosol] + H2O [cytosol] + KDO(2)-lipid IV(A) [cytosol] → ADP [cytosol] + H+ [cytosol] + Phosphate [cytosol] + KDO(2)-lipid IV(A) [periplasm]
   Genes: EGQ78859_1 or EGQ79130_1

49. L-alanyl-L-glutamate transport in via proton symport (periplasm)
   L-alanine-L-glutamate [periplasm] + H+ [periplasm] → L-alanine-L-glutamate [cytosol] + H+ [cytosol]
   Genes: EGQ72675_1

50. L-leucine reversible transport via proton symport (periplasm)
   H+ [periplasm] + L-Leucine [periplasm] ⇌ H+ [cytosol] + L-Leucine [cytosol]
   Genes: EGQ78803_1

51. L-lysine transport out via proton antiport (cytoplasm to periplasm)
   L-Lysine [cytosol] + H+ [periplasm] → H+ [cytosol] + L-Lysine [periplasm]
   Genes: EGQ80087_1

52. Methanol reversible transport via diffusion (periplasm)
   Methanol [periplasm] ⇌ Methanol [cytosol]
   Genes: none (spontaneous)

53. L-methionine S-oxide transport via ABC system (periplasm)
   ATP [cytosol] + H2O [cytosol] + L-Methionine Sulfoxide [periplasm] → ADP [cytosol] + H+ [cytosol] + L-Methionine Sulfoxide [cytosol] + Phosphate [cytosol]

54. L-methionine R-oxide transport via ABC system (periplasm)
   ATP [cytosol] + H2O [cytosol] + L-methionine-R-sulfoxide [periplasm] → ADP [cytosol] + H+ [cytosol] + L-methionine-R-sulfoxide [cytosol] + Phosphate [cytosol]

55. Nickel transport out via antiport (periplasm)
   Nickel [cytosol] + H+ [periplasm] + Potassium [periplasm] → H+ [cytosol] + Potassium [cytosol] + Nickel [periplasm]

56. Nitrate transport in via proton symport (periplasm)
   H+ [periplasm] + Nitrate [periplasm] → H+ [cytosol] + Nitrate [cytosol]

57. Phosphatidylethanolamine transport via ABC system (n-C12:0, periplasm)
   ATP [cytosol] + H2O [cytosol] + Phosphatidylethanolamine (didodecanoyl, n-C12:0) [cytosol] → ADP [cytosol] + H+ [cytosol] + Phosphate [cytosol] + Phosphatidylethanolamine (didodecanoyl, n-C12:0) [periplasm]
   Genes: EGQ78859_1 or EGQ79130_1

58. Phosphatidylethanolamine transport via ABC system (n-C14:0, periplasm)
   ATP [cytosol] + H2O [cytosol] + Phosphatidylethanolamine (ditetradecanoyl, n-C14:0) [cytosol] → ADP [cytosol] + H+ [cytosol] + Phosphate [cytosol] + Phosphatidylethanolamine (ditetradecanoyl, n-C14:0) [periplasm]
   Genes: EGQ78859_1 or EGQ79130_1

59. Phosphatidylethanolamine transport via ABC system (n-C14:1, periplasm)
   ATP [cytosol] + H2O [cytosol] + Phosphatidylethanolamine (ditetradec-7-enoyl, n-C14:1) [cytosol] → ADP [cytosol] + H+ [cytosol] + Phosphate [cytosol] + Phosphatidylethanolamine (ditetradec-7-enoyl, n-C14:1) [periplasm]
   Genes: EGQ78859_1 or EGQ79130_1

60. Phosphatidylethanolamine transport via ABC system (n-C16:0, periplasm)
   ATP [cytosol] + H2O [cytosol] + Phosphatidylethanolamine (dihexadecanoyl, n-C16:0) [cytosol] → ADP [cytosol] + H+ [cytosol] + Phosphate [cytosol] + Phosphatidylethanolamine (dihexadecanoyl, n-C16:0) [periplasm]
   Genes: EGQ78859_1 or EGQ79130_1

61. Phosphatidylethanolamine transport via ABC system (n-C16:1, periplasm)
   ATP [cytosol] + H2O [cytosol] + Phosphatidylethanolamine (dihexadec-9enoyl, n-C16:1) [cytosol] → ADP [cytosol] + H+ [cytosol] + Phosphate [cytosol] + Phosphatidylethanolamine (dihexadec-9enoyl, n-C16:1) [periplasm]
   Genes: EGQ78859_1 or EGQ79130_1

62. Phosphatidylethanolamine transport via ABC system (n-C18:0, periplasm)
   ATP [cytosol] + H2O [cytosol] + Phosphatidylethanolamine (dioctadecanoyl, n-C18:0) [cytosol] → ADP [cytosol] + H+ [cytosol] + Phosphate [cytosol] + Phosphatidylethanolamine (dioctadecanoyl, n-C18:0) [periplasm]
   Genes: EGQ78859_1 or EGQ79130_1

63. Phosphatidylethanolamine transport via ABC system (n-C18:1, periplasm)
   ATP [cytosol] + H2O [cytosol] + Phosphatidylethanolamine (dioctadec-11-enoyl, n-C18:1) [cytosol] → ADP [cytosol] + H+ [cytosol] + Phosphate [cytosol] + Phosphatidylethanolamine (dioctadec-11-enoyl, n-C18:1) [periplasm]
   Genes: EGQ78859_1 or EGQ79130_1

64. Phosphatidylglycerol transport via ABC system (n-C12:0, periplasm)
   ATP [cytosol] + H2O [cytosol] + Phosphatidylglycerol (didodecanoyl, n-C12:0) [cytosol] → ADP [cytosol] + H+ [cytosol] + Phosphate [cytosol] + Phosphatidylglycerol (didodecanoyl, n-C12:0) [periplasm]
   Genes: EGQ78859_1 or EGQ79130_1

65. Phosphatidylglycerol transport via ABC system (n-C14:0, periplasm)
   ATP [cytosol] + H2O [cytosol] + Phosphatidylglycerol (ditetradecanoyl, n-C14:0) [cytosol] → ADP [cytosol] + H+ [cytosol] + Phosphate [cytosol] + Phosphatidylglycerol (ditetradecanoyl, n-C14:0) [periplasm]
   Genes: EGQ78859_1 or EGQ79130_1

66. Phosphatidylglycerol transport via ABC system (n-C14:1, periplasm)
   ATP [cytosol] + H2O [cytosol] + Phosphatidylglycerol (ditetradec-7-enoyl, n-C14:1) [cytosol] → ADP [cytosol] + H+ [cytosol] + Phosphate [cytosol] + Phosphatidylglycerol (ditetradec-7-enoyl, n-C14:1) [periplasm]
   Genes: EGQ78859_1 or EGQ79130_1

67. Phosphatidylglycerol transport via ABC system (n-C16:0, periplasm)
   ATP [cytosol] + H2O [cytosol] + Phosphatidylglycerol (dihexadecanoyl, n-C16:0) [cytosol] → ADP [cytosol] + H+ [cytosol] + Phosphate [cytosol] + Phosphatidylglycerol (dihexadecanoyl, n-C16:0) [periplasm]
   Genes: EGQ78859_1 or EGQ79130_1

68. Phosphatidylglycerol transport via ABC system (n-C16:1, periplasm)
   ATP [cytosol] + H2O [cytosol] + Phosphatidylglycerol (dihexadec-9-enoyl, n-C16:1) [cytosol] → ADP [cytosol] + H+ [cytosol] + Phosphate [cytosol] + Phosphatidylglycerol (dihexadec-9-enoyl, n-C16:1) [periplasm]
   Genes: EGQ78859_1 or EGQ79130_1

69. Phosphatidylglycerol transport via ABC system (n-C18:0, periplasm)
   ATP [cytosol] + H2O [cytosol] + Phosphatidylglycerol (dioctadecanoyl, n-C18:0) [cytosol] → ADP [cytosol] + H+ [cytosol] + Phosphate [cytosol] + Phosphatidylglycerol (dioctadecanoyl, n-C18:0) [periplasm]
   Genes: EGQ78859_1 or EGQ79130_1

70. Phosphatidylglycerol transport via ABC system (n-C18:1, periplasm)
   ATP [cytosol] + H2O [cytosol] + Phosphatidylglycerol (dioctadec-11-enoyl, n-C18:1) [cytosol] → ADP [cytosol] + H+ [cytosol] + Phosphate [cytosol] + Phosphatidylglycerol (dioctadec-11-enoyl, n-C18:1) [periplasm]
   Genes: EGQ78859_1 or EGQ79130_1

71. Phosphatidylglycerophosphate transport via ABC system (n-C12:0, periplasm)
   ATP [cytosol] + H2O [cytosol] + Phosphatidylglycerophosphate (didodecanoyl, n-C12:0) [cytosol] → ADP [cytosol] + H+ [cytosol] + Phosphate [cytosol] + Phosphatidylglycerophosphate (didodecanoyl, n-C12:0) [periplasm]
   Genes: EGQ78859_1 or EGQ79130_1

72. Phosphatidylglycerophosphate transport via ABC system (n-C14:0, periplasm)
   ATP [cytosol] + H2O [cytosol] + Phosphatidylglycerophosphate (ditetradecanoyl, n-C14:0) [cytosol] → ADP [cytosol] + H+ [cytosol] + Phosphate [cytosol] + Phosphatidylglycerophosphate (ditetradecanoyl, n-C14:0) [periplasm]
   Genes: EGQ78859_1 or EGQ79130_1

73. Phosphatidylglycerophosphate transport via ABC system (n-C16:0, periplasm)
   ATP [cytosol] + H2O [cytosol] + Phosphatidylglycerophosphate (dihexadecanoyl, n-C16:0) [cytosol] → ADP [cytosol] + H+ [cytosol] + Phosphate [cytosol] + Phosphatidylglycerophosphate (dihexadecanoyl, n-C16:0) [periplasm]
   Genes: EGQ78859_1 or EGQ79130_1

74. Phosphatidylglycerophosphate transport via ABC system (n-C16:1, periplasm)
   ATP [cytosol] + H2O [cytosol] + Phosphatidylglycerophosphate (dihexadec-9-enoyl, n-C16:1) [cytosol] → ADP [cytosol] + H+ [cytosol] + Phosphate [cytosol] + Phosphatidylglycerophosphate (dihexadec-9-enoyl, n-C16:1) [periplasm]
   Genes: EGQ78859_1 or EGQ79130_1

75. Phosphatidylglycerophosphate transport via ABC system (n-C18:0, periplasm)
   ATP [cytosol] + H2O [cytosol] + Phosphatidylglycerophosphate (dioctadecanoyl, n-C18:0) [cytosol] → ADP [cytosol] + H+ [cytosol] + Phosphate [cytosol] + Phosphatidylglycerophosphate (dioctadecanoyl, n-C18:0) [periplasm]
   Genes: EGQ78859_1 or EGQ79130_1

76. Phosphatidylglycerophosphate transport via ABC system (n-C18:1, periplasm)
   ATP [cytosol] + H2O [cytosol] + Phosphatidylglycerophosphate (dioctadec-11-enoyl, n-C18:1) [cytosol] → ADP [cytosol] + H+ [cytosol] + Phosphate [cytosol] + Phosphatidylglycerophosphate (dioctadec-11-enoyl, n-C18:1) [periplasm]
   Genes: EGQ78859_1 or EGQ79130_1

77. Pantothenate sodium symporter (periplasm)
   Sodium [periplasm] + (R)-Pantothenate [periplasm] → Sodium [cytosol] + (R)-Pantothenate [cytosol]
   Genes: EGQ78634_1

78. Inorganic diphosphatase (one proton translocation) (periplasm), EC 3.6.1.1
   H2O [cytosol] + Diphosphate [cytosol] → 2 Phosphate [cytosol] + H+ [periplasm]
   Genes: EGQ80873_1

79. Propanal transport via channel (periplasm)
   Propanal [cytosol] ⇌ Propanal [periplasm]

80. Na+/Propionate symporter (periplasm)
   Sodium [periplasm] + Propionate (n-C3:0) [periplasm] → Sodium [cytosol] + Propionate (n-C3:0) [cytosol]
   Genes: EGQ79432_1

81. L-Prolinylglycine (Pro-Gly) transport via ABC system (periplasm)
   ATP [cytosol] + H2O [cytosol] + L-Prolinylglycine [periplasm] → ADP [cytosol] + H+ [cytosol] + Phosphate [cytosol] + L-Prolinylglycine [cytosol]
   Genes: (EGQ80263_1 and EGQ80264_1 and EGQ80265_1 and EGQ80375_1 and EGQ80376_1) or (EGQ80264_1 and EGQ80265_1 and EGQ80266_1 and EGQ80376_1 and EGQ80426_1)

82. L-proline reversible transport via proton symport (periplasm)
   H+ [periplasm] + L-Proline [periplasm] ⇌ H+ [cytosol] + L-Proline [cytosol]

83. Na+/Proline-L symporter (periplasm)
   Sodium [periplasm] + L-Proline [periplasm] → Sodium [cytosol] + L-Proline [cytosol]
   Genes: EGQ79432_1

84. Putrescine transport via ABC system (periplasm), EC 3.6.3.31
   ATP [cytosol] + H2O [cytosol] + Putrescine [periplasm] → ADP [cytosol] + H+ [cytosol] + Phosphate [cytosol] + Putrescine [cytosol]
   Genes: EGQ78914_1

85. D-ribose transport via ABC system (periplasm), EC 3.6.3.17
   ATP [cytosol] + H2O [cytosol] + D-Ribose [periplasm] → ADP [cytosol] + H+ [cytosol] + Phosphate [cytosol] + D-Ribose [cytosol]
   Genes: EGQ79145_1

86. Salmochelin S4 transport via ABC system periplasm
   ATP [cytosol] + H2O [cytosol] + Salmochelin-S4 [cytosol] → ADP [cytosol] + H+ [cytosol] + Phosphate [cytosol] + Salmochelin-S4 [periplasm]
   Genes: EGQ80685_1

87. L-serine reversible transport via proton symport (periplasm)
   H+ [periplasm] + L-Serine [periplasm] ⇌ H+ [cytosol] + L-Serine [cytosol]

88. L-valine reversible transport via proton symport (periplasm)
   H+ [periplasm] + L-Valine [periplasm] ⇌ H+ [cytosol] + L-Valine [cytosol]
   Genes: EGQ78803_1

89. Arginine/agmatine antiport (periplasm)
   Agmatine [cytosol] + L-Arginine [periplasm] ⇌ L-Arginine [cytosol] + Agmatine [periplasm]

90. Arginine/ornithine antiporter (periplasm)
   Ornithine [cytosol] + L-Arginine [periplasm] ⇌ L-Arginine [cytosol] + Ornithine [periplasm]
   Genes: EGQ72711_1

91. L-arginine transport out via proton antiport (cytoplasm to periplasm)
   L-Arginine [cytosol] + H+ [periplasm] → H+ [cytosol] + L-Arginine [periplasm]
   Genes: EGQ80087_1

92. Glutathione export via ABC system (cytoplasm to periplasm)
   ATP [cytosol] + Reduced glutathione [cytosol] + H2O [cytosol] → ADP [cytosol] + H+ [cytosol] + Phosphate [cytosol] + Reduced glutathione [periplasm]

93. Reduced glutathione via ABC system (periplasm)
   ATP [cytosol] + H2O [cytosol] + Reduced glutathione [periplasm] → ADP [cytosol] + Reduced glutathione [cytosol] + H+ [cytosol] + Phosphate [cytosol]
   Genes: (EGQ79459_1 and EGQ80263_1 and EGQ80264_1 and EGQ80373_1) or (EGQ80205_1 and EGQ80263_1 and EGQ80264_1 and EGQ80265_1) or (EGQ80263_1 and EGQ80264_1 and EGQ80265_1 and EGQ80375_1) or (EGQ80263_1 and EGQ80264_1 and EGQ80265_1 and EGQ80537_1) or (EGQ80263_1 and EGQ80264_1 and EGQ80373_1 and EGQ80375_1)

Subsystem: Transport, Inner Membrane